One subsystem of BH (cumbof/muODE), a genome-scale metabolic model of an organism or community that the file does not name: 33 reactions.

reaction | equation | compartment | EC | gene rule | PMID
Butanoate:CoA ligase (AMP-forming) | ATP + CoA + Butyrate → PPi + H+ + AMP + Butyryl-CoA | cytosol | 6.2.1.2, 6.2.1.3 | - | -
Palmitate:CoA ligase (AMP-forming) | ATP + CoA + Palmitate → PPi + H+ + AMP + Palmitoyl-CoA | cytosol | 6.2.1.2, 6.2.1.3 | - | -
FACOAL140(ISO) | ATP + CoA + fa1 → PPi + AMP + fa1coa | cytosol | 6.2.1.2, 6.2.1.3 | - | -
FACOAL150(anteiso) | ATP + CoA + fa4 → PPi + AMP + fa4coa | cytosol | 6.2.1.2, 6.2.1.3 | - | -
FACOAL150(ISO) | ATP + CoA + fa3 → PPi + AMP + fa3coa | cytosol | 6.2.1.2, 6.2.1.3 | - | -
FACOAL160(ISO) | ATP + CoA + fa6 → PPi + AMP + fa6coa | cytosol | 6.2.1.2, 6.2.1.3 | - | -
FACOAL170(anteiso) | ATP + CoA + fa12 → PPi + AMP + fa12coa | cytosol | 6.2.1.2, 6.2.1.3 | - | -
FACOAL170(ISO) | ATP + CoA + fa11 → PPi + AMP + fa11coa | cytosol | 6.2.1.2, 6.2.1.3 | - | -
acyl-coenzyme A ligase | ATP + CoA + Myristic acid → PPi + H+ + AMP + Myristoyl-CoA | cytosol | 6.2.1.2, 6.2.1.3 | - | -
fatty-acid-CoA ligase (decanoate transport via vectoral Co-A coupling) | ATP [cytosol] + CoA [cytosol] + H+ [extracellular space] + Decanoate [extracellular space] → PPi [cytosol] + 2 H+ [cytosol] + AMP [cytosol] + Decanoyl-CoA [cytosol] | several | 6.2.1.2, 6.2.1.3 | - | -
fatty-acid-CoA ligase (dodecanoate transport via vectoral Co-A coupling) | ATP [cytosol] + CoA [cytosol] + H+ [extracellular space] + ddca [extracellular space] → PPi [cytosol] + 2 H+ [cytosol] + AMP [cytosol] + Lauroyl-CoA [cytosol] | several | 6.2.1.2, 6.2.1.3 | - | -
fatty-acid-CoA ligase (tetradecanoate transport via vectoral Co-A coupling) | ATP [cytosol] + CoA [cytosol] + H+ [extracellular space] + Myristic acid [extracellular space] → PPi [cytosol] + 2 H+ [cytosol] + AMP [cytosol] + Myristoyl-CoA [cytosol] | several | 6.2.1.2, 6.2.1.3 | - | -
fatty-acid-CoA ligase (tetradecenoate transport via vectoral Co-A coupling) | ATP [cytosol] + CoA [cytosol] + H+ [extracellular space] + tetradecenoate [extracellular space] → PPi [cytosol] + H+ [cytosol] + AMP [cytosol] + Tetradecenoyl-CoA [cytosol] | several | 6.2.1.2, 6.2.1.3 | - | -
fatty-acid-CoA ligase (hexadecanoate transport via vectoral Co-A coupling) | ATP [cytosol] + CoA [cytosol] + H+ [extracellular space] + Palmitate [extracellular space] → PPi [cytosol] + 2 H+ [cytosol] + AMP [cytosol] + Palmitoyl-CoA [cytosol] | several | 6.2.1.2, 6.2.1.3 | - | -
fatty-acid-CoA ligase (hexadecenoate transport via vectoral Co-A coupling) | ATP [cytosol] + CoA [cytosol] + H+ [extracellular space] + hexadecenoate [extracellular space] → PPi [cytosol] + H+ [cytosol] + AMP [cytosol] + Hexadecenoyl-CoA [cytosol] | several | 6.2.1.2, 6.2.1.3 | - | -
fatty-acid-CoA ligase (octadecanoate transport via vectoral Co-A coupling) | ATP [cytosol] + CoA [cytosol] + H+ [extracellular space] + ocdca [extracellular space] → PPi [cytosol] + 2 H+ [cytosol] + AMP [cytosol] + strcoa [cytosol] | several | 6.2.1.2, 6.2.1.3 | - | -
fatty-acid-CoA ligase (octadecenoate transport via vectoral Co-A coupling) | ATP [cytosol] + CoA [cytosol] + H+ [extracellular space] + octadecenoate [extracellular space] → PPi [cytosol] + H+ [cytosol] + AMP [cytosol] + Octadecenoyl-CoA [cytosol] | several | 6.2.1.2, 6.2.1.3 | - | -
fatty-acid-CoA ligase (hexanoate transport via vectoral Co-A coupling) | ATP [cytosol] + CoA [cytosol] + H+ [extracellular space] + Hexanoate [extracellular space] → PPi [cytosol] + 2 H+ [cytosol] + AMP [cytosol] + Hexanoyl-CoA [cytosol] | several | 6.2.1.2, 6.2.1.3 | - | -
fatty-acid-CoA ligase (octanoate transport via vectoral Co-A coupling) | ATP [cytosol] + CoA [cytosol] + H+ [extracellular space] + octanoate [extracellular space] → PPi [cytosol] + 2 H+ [cytosol] + AMP [cytosol] + Octanoyl-CoA [cytosol] | several | 6.2.1.2, 6.2.1.3 | - | -
octanoyl-CoA ligase | ATP + CoA + octanoate → PPi + H+ + AMP + Octanoyl-CoA | cytosol | 6.2.1.2, 6.2.1.3 | - | -
fatty-acid--CoA ligase (octadecynoate) | ATP + CoA + octadecynoate → PPi + AMP + Octadecynoyl-CoA | cytosol | 6.2.1.2, 6.2.1.3 | - | -
acyl-coenzyme A ligase | ATP + CoA + ocdca → PPi + H+ + AMP + strcoa | cytosol | 6.2.1.2, 6.2.1.3 | - | -
acyl-coenzyme A ligase | ATP + CoA + ddca → PPi + H+ + AMP + Lauroyl-CoA | cytosol | 6.2.1.2, 6.2.1.3 | - | -
fatty-acid--CoA ligase (decanoate), peroxisomal | ATP + CoA + Decanoate → PPi + H+ + AMP + Decanoyl-CoA | cytosol | 6.2.1.2, 6.2.1.3 | - | -
fatty-acid--CoA ligase (Iso-C16:1) | ATP + CoA + Fatty acid (Iso-C16:1) ⇌ PPi + H+ + AMP + Iso-C16:1 CoA | cytosol | 6.2.1.2, 6.2.1.3 | - | -
fatty-acid--CoA ligase (anteiso-C17:1) | ATP + CoA + Fatty acid (Anteiso-C17:1) ⇌ PPi + H+ + AMP + Anteiso-C17:1 CoA | cytosol | 6.2.1.2, 6.2.1.3 | - | -
fatty-acid--CoA ligase (Iso-C17:1) | ATP + CoA + Fatty acid (Iso-C17:1) ⇌ PPi + H+ + AMP + Iso-C17:1 CoA | cytosol | 6.2.1.2, 6.2.1.3 | - | -
fatty-acid--CoA ligase (Iso-C14:0) | ATP + CoA + fa1 → PPi + AMP + Iso-C14:0 CoA | cytosol | 6.2.1.2, 6.2.1.3 | - | -
fatty-acid--CoA ligase (anteiso-C15:0) | ATP + CoA + fa4 → PPi + AMP + Anteiso-C15:0 CoA | cytosol | 6.2.1.2, 6.2.1.3 | - | -
fatty-acid--CoA ligase (Iso-C15:0) | ATP + CoA + fa3 → PPi + AMP + Iso-C15:0 CoA | cytosol | 6.2.1.2, 6.2.1.3 | - | -
fatty-acid--CoA ligase (Iso-C16:0) | ATP + CoA + fa6 → PPi + AMP + Iso-C16:0 CoA | cytosol | 6.2.1.2, 6.2.1.3 | - | -
fatty-acid--CoA ligase (Iso-C17:0) | ATP + CoA + fa11 → PPi + AMP + Iso-C17:0 CoA | cytosol | 6.2.1.2, 6.2.1.3 | - | -
acyl coa transferase (c18:1(c9)) | ATP + CoA + Oleate → PPi + H+ + AMP + cis-octadec-9-enoyl-coa | cytosol | 6.2.1.2, 6.2.1.3 | - | -

Subsystem: long-chain fatty acid activation